SRR9220185.asm1 (Gibbons-Lab/2021_microbiome_course_data): Central Metabolism
Organism: an organism or community that the file does not name
5 reactions and 3 genes.
The model file names no subsystems; reactions are grouped by the subsystem or pathway that their identifiers have in BiGG, VMH, KEGG or MetaCyc, so a group may be only a fragment of its pathway.

1. 1,3-propanediol dehydrogenase (13PPDH), EC 1.1.1.202
   3-Hydroxypropanal + H+ + Nicotinamide adenine dinucleotide - reduced <=> 1,3-Propanediol + Nicotinamide adenine dinucleotide  (cytosol)
   Genes: k141_68_11

2. Fumarate reductase / succinate dehydrogenase (irreversible) (periplasmic, membrane potential dissipating) (FRD2rpp)
   2 H+ [periplasm] + Menaquinone 8 [cytosol] + Succinate [cytosol] => Fumarate [cytosol] + 2 H+ [cytosol] + Menaquinol 8 [cytosol]
   Genes: k141_12_39

3. Glycerol-3-phosphate dehydrogenase (FAD) (G3PD), EC 1.1.5.3, 1.1.99.5
   Flavin adenine dinucleotide oxidized + Glycerol 3-phosphate <=> Dihydroxyacetone phosphate + Flavin adenine dinucleotide reduced  (cytosol)
   Genes: k141_158_5

4. Isobutyryl-CoA mutase (IBTMr), EC 5.4.99.13
   Butanoyl-CoA <=> Isobutyryl-CoA  (cytosol)

5. Inositol 2-dehydrogenase (INS2D), EC 1.1.1.18
   Myo-Inositol + Nicotinamide adenine dinucleotide => 2-Inosose + H+ + Nicotinamide adenine dinucleotide - reduced  (cytosol)